One subsystem of Lactobacillus rhamnosus strain Lrh44 (Tjmoutinho/Lactobacillus), a genome-scale metabolic model of Lacticaseibacillus rhamnosus: 3 reactions and 8 genes.
The model file names no subsystems; reactions are grouped by the subsystem or pathway that their identifiers have in BiGG, VMH, KEGG or MetaCyc, so a group may be only a fragment of its pathway.

1. ATP:D-fructose-6-phosphate 1-phosphotransferase, EC 2.7.1.11
   ATP + D-fructose-6-phosphate <=> ADP + H+ + D-fructose-1,6-bisphosphate  (cytosol)
   Genes: 47715_._173_._peg_._468 or 47715_._173_._peg_._1993

2. D-Fructose-1,6-bisphosphate 1-phosphohydrolase, EC 3.1.3.11
   H2O + D-fructose-1,6-bisphosphate => Phosphate + D-fructose-6-phosphate  (cytosol)
   Genes: 47715_._173_._peg_._2627 or 47715_._173_._peg_._3235

3. D-fructose-1,6-bisphosphate D-glyceraldehyde-3-phosphate-lyase (glycerone-phosphate-forming), EC 4.1.2.13
   D-fructose-1,6-bisphosphate <=> Glycerone-phosphate + Glyceraldehyde3-phosphate  (cytosol)
   Genes: 47715_._173_._peg_._1092 or 47715_._173_._peg_._1102 or 47715_._173_._peg_._1139 or 47715_._173_._peg_._2724

Subsystem: Methane metabolism